Reactions with no subsystem in an organism or community that the file does not name (part 64 of 106)
Subsystem of modelKMX_Hemoglobin (edkerk/pcSecYeastSpecies), a genome-scale metabolic model of an organism or community that the file does not name. It holds 17128 reactions and 738 genes.

14321. r_KLMA_70102_subunit_degradation
   828 ATP + 828 H2O + KLMA 70102 subunit -> 828 H+ + 828 ADP + 828 phosphate + 25 L-glycine + 59 L-serine + 33 L-glutamate + 20 L-glutamine + 42 L-aspartate + 25 L-alanine + 48 L-asparagine + 34 L-arginine + 42 L-threonine + 10 L-cysteine + 15 L-tryptophan + 15 L-methionine + 57 L-leucine + 35 L-valine + 35 L-isoleucine + 42 L-lysine + 21 L-proline + 18 L-histidine + 32 L-phenylalanine + 30 L-tyrosine  (cytoplasm)

14322. KLMA_70104 signal peptide recognition
   KLMA 70104 peptide -> KLMA 70104 translocate 1  (cytoplasm)

14323. KLMA_70104 signal peptide recognition
   KLMA 70104 translocate 1 -> KLMA 70104 translocate 2  (cytoplasm)

14324. Biding of KLMA_70104-SRPC-SRC to the translocator SEC61C SRCPC and SRC dissociation
   2 H2O + 2 GTP + KLMA 70104 translocate 2 -> H+ + 2 phosphate + 2 GDP + KLMA 70104 translocate 3  (cytoplasm)

14325. Biding of KLMA_70104-SRPC-SRC to the translocator SEC61C alternative SRCPC and SRC dissociation
   2 H2O + 2 GTP + KLMA 70104 translocate 2 -> H+ + 2 phosphate + 2 GDP + KLMA 70104 translocate 3  (cytoplasm)

14326. KLMA_70123 folding into c
   KLMA 70123 peptide -> KLMA 70123 folding  (cytoplasm)

14327. KLMA_70123 Misfolding
   KLMA 70123 folding -> KLMA 70123 misfolding  (cytoplasm)

14328. KLMA_70123 Misfolding
   KLMA 70123 misfolding -> KLMA 70123 subunit  (cytoplasm)

14329. r_KLMA_70123_subunit_degradation
   479 ATP + 479 H2O + KLMA 70123 subunit -> 479 H+ + 479 ADP + 479 phosphate + 35 L-glycine + 21 L-serine + 30 L-glutamate + 10 L-glutamine + 20 L-aspartate + 29 L-alanine + 18 L-asparagine + 20 L-arginine + 16 L-threonine + 6 L-cysteine + 8 L-tryptophan + 10 L-methionine + 21 L-leucine + 23 L-valine + 20 L-isoleucine + 22 L-lysine + 18 L-proline + 11 L-histidine + 14 L-phenylalanine + 18 L-tyrosine  (cytoplasm)

14330. KLMA_70127 folding into c
   KLMA 70127 peptide -> KLMA 70127 folding  (cytoplasm)

14331. KLMA_70127 Misfolding
   KLMA 70127 folding -> KLMA 70127 misfolding  (cytoplasm)

14332. KLMA_70127 Misfolding
   KLMA 70127 misfolding -> KLMA 70127 subunit  (cytoplasm)

14333. r_KLMA_70127_subunit_degradation
   674 ATP + 674 H2O + KLMA 70127 subunit -> 674 H+ + 674 ADP + 674 phosphate + 41 L-glycine + 32 L-serine + 44 L-glutamate + 17 L-glutamine + 33 L-aspartate + 42 L-alanine + 19 L-asparagine + 22 L-arginine + 24 L-threonine + 4 L-cysteine + 4 L-tryptophan + 11 L-methionine + 44 L-leucine + 37 L-valine + 33 L-isoleucine + 51 L-lysine + 19 L-proline + 5 L-histidine + 18 L-phenylalanine + 20 L-tyrosine  (cytoplasm)

14334. KLMA_70145_Post_translation_PSTA_sec_RAC_complex
   KLMA 70145 peptide -> KLMA 70145 translocate 1  (cytoplasm)

14335. KLMA_70145_Post_translation_PSTA_sec_Ssa1_Ydj1_Snl1_complex
   ATP + H2O + KLMA 70145 translocate 1 -> H+ + ADP + phosphate + KLMA 70145 translocate 2  (cytoplasm)

14336. KLMA_70145_Post_translation_PSTA_sec_SEC61SEC63C_complex
   KLMA 70145 translocate 2 -> KLMA 70145 translocate 3  (cytoplasm)

14337. KLMA_70152 signal peptide recognition
   KLMA 70152 peptide -> KLMA 70152 translocate 1  (cytoplasm)

14338. KLMA_70152 signal peptide recognition
   KLMA 70152 translocate 1 -> KLMA 70152 translocate 2  (cytoplasm)

14339. Biding of KLMA_70152-SRPC-SRC to the translocator SEC61C SRCPC and SRC dissociation
   2 H2O + 2 GTP + KLMA 70152 translocate 2 -> H+ + 2 phosphate + 2 GDP + KLMA 70152 translocate 3  (cytoplasm)

14340. Biding of KLMA_70152-SRPC-SRC to the translocator SEC61C alternative SRCPC and SRC dissociation
   2 H2O + 2 GTP + KLMA 70152 translocate 2 -> H+ + 2 phosphate + 2 GDP + KLMA 70152 translocate 3  (cytoplasm)

14341. KLMA_70159 folding into c
   KLMA 70159 peptide -> KLMA 70159 folding  (cytoplasm)

14342. KLMA_70159 Misfolding
   KLMA 70159 folding -> KLMA 70159 misfolding  (cytoplasm)

14343. KLMA_70159 Misfolding
   KLMA 70159 misfolding -> KLMA 70159 subunit  (cytoplasm)

14344. r_KLMA_70159_subunit_degradation
   600 ATP + 600 H2O + KLMA 70159 subunit -> 600 H+ + 600 ADP + 600 phosphate + 19 L-glycine + 57 L-serine + 27 L-glutamate + 18 L-glutamine + 27 L-aspartate + 25 L-alanine + 35 L-asparagine + 25 L-arginine + 38 L-threonine + 7 L-cysteine + L-tryptophan + 8 L-methionine + 34 L-leucine + 17 L-valine + 22 L-isoleucine + 24 L-lysine + 12 L-proline + 17 L-histidine + 27 L-phenylalanine + 23 L-tyrosine  (cytoplasm)

14345. KLMA_70162 folding into c
   KLMA 70162 peptide -> KLMA 70162 folding  (cytoplasm)

14346. KLMA_70162 Misfolding
   KLMA 70162 folding -> KLMA 70162 misfolding  (cytoplasm)

14347. KLMA_70162 Misfolding
   KLMA 70162 misfolding -> KLMA 70162 subunit  (cytoplasm)

14348. r_KLMA_70162_subunit_degradation
   404 ATP + 404 H2O + KLMA 70162 subunit -> 404 H+ + 404 ADP + 404 phosphate + 15 L-glycine + 21 L-serine + 20 L-glutamate + 13 L-glutamine + 23 L-aspartate + 14 L-alanine + 14 L-asparagine + 14 L-arginine + 18 L-threonine + 8 L-cysteine + 5 L-tryptophan + 5 L-methionine + 27 L-leucine + 23 L-valine + 19 L-isoleucine + 23 L-lysine + 14 L-proline + 6 L-histidine + 15 L-phenylalanine + 15 L-tyrosine  (cytoplasm)

14349. KLMA_70170 folding into c
   KLMA 70170 peptide -> KLMA 70170 folding  (cytoplasm)

14350. KLMA_70170 Misfolding
   KLMA 70170 folding -> KLMA 70170 misfolding  (cytoplasm)

14351. KLMA_70170 Misfolding
   KLMA 70170 misfolding -> KLMA 70170 subunit  (cytoplasm)

14352. r_KLMA_70170_subunit_degradation
   1142 ATP + 1142 H2O + KLMA 70170 subunit -> 1142 H+ + 1142 ADP + 1142 phosphate + 46 L-glycine + 59 L-serine + 59 L-glutamate + 31 L-glutamine + 52 L-aspartate + 68 L-alanine + 47 L-asparagine + 44 L-arginine + 55 L-threonine + 13 L-cysteine + 11 L-tryptophan + 27 L-methionine + 65 L-leucine + 48 L-valine + 67 L-isoleucine + 53 L-lysine + 44 L-proline + 21 L-histidine + 33 L-phenylalanine + 37 L-tyrosine  (cytoplasm)

14353. KLMA_70179 folding into c
   KLMA 70179 peptide -> KLMA 70179 folding  (cytoplasm)

14354. KLMA_70179 Misfolding
   KLMA 70179 folding -> KLMA 70179 misfolding  (cytoplasm)

14355. KLMA_70179 Misfolding
   KLMA 70179 misfolding -> KLMA 70179 subunit  (cytoplasm)

14356. r_KLMA_70179_subunit_degradation
   720 ATP + 720 H2O + KLMA 70179 subunit -> 720 H+ + 720 ADP + 720 phosphate + 41 L-glycine + 38 L-serine + 39 L-glutamate + 28 L-glutamine + 31 L-aspartate + 56 L-alanine + 16 L-asparagine + 20 L-arginine + 32 L-threonine + 7 L-cysteine + 12 L-tryptophan + 16 L-methionine + 45 L-leucine + 30 L-valine + 30 L-isoleucine + 41 L-lysine + 20 L-proline + 12 L-histidine + 20 L-phenylalanine + 21 L-tyrosine  (cytoplasm)

14357. KLMA_70183 folding into c
   KLMA 70183 peptide -> KLMA 70183 folding  (cytoplasm)

14358. KLMA_70183 Misfolding
   KLMA 70183 folding -> KLMA 70183 misfolding  (cytoplasm)

14359. KLMA_70183 Misfolding
   KLMA 70183 misfolding -> KLMA 70183 subunit  (cytoplasm)

14360. r_KLMA_70183_subunit_degradation
   322 ATP + 322 H2O + KLMA 70183 subunit -> 322 H+ + 322 ADP + 322 phosphate + 18 L-glycine + 8 L-serine + 18 L-glutamate + 2 L-glutamine + 19 L-aspartate + 29 L-alanine + 9 L-asparagine + 6 L-arginine + 10 L-threonine + 3 L-cysteine + 5 L-tryptophan + 3 L-methionine + 16 L-leucine + 15 L-valine + 21 L-isoleucine + 23 L-lysine + 14 L-proline + 7 L-histidine + 14 L-phenylalanine + 9 L-tyrosine  (cytoplasm)

14361. KLMA_70185 signal peptide recognition
   KLMA 70185 peptide -> KLMA 70185 translocate 1  (cytoplasm)

14362. KLMA_70185 signal peptide recognition
   KLMA 70185 translocate 1 -> KLMA 70185 translocate 2  (cytoplasm)

14363. Biding of KLMA_70185-SRPC-SRC to the translocator SEC61C SRCPC and SRC dissociation
   2 H2O + 2 GTP + KLMA 70185 translocate 2 -> H+ + 2 phosphate + 2 GDP + KLMA 70185 translocate 3  (cytoplasm)

14364. Biding of KLMA_70185-SRPC-SRC to the translocator SEC61C alternative SRCPC and SRC dissociation
   2 H2O + 2 GTP + KLMA 70185 translocate 2 -> H+ + 2 phosphate + 2 GDP + KLMA 70185 translocate 3  (cytoplasm)

14365. KLMA_70186_Post_translation_PSTA_sec_RAC_complex
   KLMA 70186 peptide -> KLMA 70186 translocate 1  (cytoplasm)

14366. KLMA_70186_Post_translation_PSTA_sec_Ssa1_Ydj1_Snl1_complex
   ATP + H2O + KLMA 70186 translocate 1 -> H+ + ADP + phosphate + KLMA 70186 translocate 2  (cytoplasm)

14367. KLMA_70186_Post_translation_PSTA_sec_SEC61SEC63C_complex
   KLMA 70186 translocate 2 -> KLMA 70186 translocate 3  (cytoplasm)

14368. KLMA_70191 signal peptide recognition
   KLMA 70191 peptide -> KLMA 70191 translocate 1  (cytoplasm)

14369. KLMA_70191 signal peptide recognition
   KLMA 70191 translocate 1 -> KLMA 70191 translocate 2  (cytoplasm)

14370. Biding of KLMA_70191-SRPC-SRC to the translocator SEC61C SRCPC and SRC dissociation
   2 H2O + 2 GTP + KLMA 70191 translocate 2 -> H+ + 2 phosphate + 2 GDP + KLMA 70191 translocate 3  (cytoplasm)

14371. Biding of KLMA_70191-SRPC-SRC to the translocator SEC61C alternative SRCPC and SRC dissociation
   2 H2O + 2 GTP + KLMA 70191 translocate 2 -> H+ + 2 phosphate + 2 GDP + KLMA 70191 translocate 3  (cytoplasm)

14372. KLMA_70192 folding into c
   KLMA 70192 peptide -> KLMA 70192 folding  (cytoplasm)

14373. KLMA_70192 Misfolding
   KLMA 70192 folding -> KLMA 70192 misfolding  (cytoplasm)

14374. KLMA_70192 Misfolding
   KLMA 70192 misfolding -> KLMA 70192 subunit  (cytoplasm)

14375. r_KLMA_70192_subunit_degradation
   419 ATP + 419 H2O + KLMA 70192 subunit -> 419 H+ + 419 ADP + 419 phosphate + 22 L-glycine + 30 L-serine + 19 L-glutamate + 11 L-glutamine + 19 L-aspartate + 25 L-alanine + 14 L-asparagine + 15 L-arginine + 16 L-threonine + 3 L-cysteine + 4 L-tryptophan + 6 L-methionine + 21 L-leucine + 24 L-valine + 23 L-isoleucine + 23 L-lysine + 17 L-proline + 10 L-histidine + 17 L-phenylalanine + 5 L-tyrosine  (cytoplasm)

14376. KLMA_70193 folding into c
   KLMA 70193 peptide -> KLMA 70193 folding  (cytoplasm)

14377. KLMA_70193 Misfolding
   KLMA 70193 folding -> KLMA 70193 misfolding  (cytoplasm)

14378. KLMA_70193 Misfolding
   KLMA 70193 misfolding -> KLMA 70193 subunit  (cytoplasm)

14379. r_KLMA_70193_subunit_degradation
   976 ATP + 976 H2O + KLMA 70193 subunit -> 976 H+ + 976 ADP + 976 phosphate + 49 L-glycine + 56 L-serine + 59 L-glutamate + 26 L-glutamine + 43 L-aspartate + 31 L-alanine + 32 L-asparagine + 21 L-arginine + 47 L-threonine + 17 L-cysteine + 9 L-tryptophan + 23 L-methionine + 63 L-leucine + 52 L-valine + 50 L-isoleucine + 51 L-lysine + 41 L-proline + 18 L-histidine + 33 L-phenylalanine + 31 L-tyrosine  (cytoplasm)

14380. KLMA_70199 signal peptide recognition
   KLMA 70199 peptide -> KLMA 70199 translocate 1  (cytoplasm)

14381. KLMA_70199 signal peptide recognition
   KLMA 70199 translocate 1 -> KLMA 70199 translocate 2  (cytoplasm)

14382. Biding of KLMA_70199-SRPC-SRC to the translocator SEC61C SRCPC and SRC dissociation
   2 H2O + 2 GTP + KLMA 70199 translocate 2 -> H+ + 2 phosphate + 2 GDP + KLMA 70199 translocate 3  (cytoplasm)

14383. Biding of KLMA_70199-SRPC-SRC to the translocator SEC61C alternative SRCPC and SRC dissociation
   2 H2O + 2 GTP + KLMA 70199 translocate 2 -> H+ + 2 phosphate + 2 GDP + KLMA 70199 translocate 3  (cytoplasm)

14384. KLMA_70202 signal peptide recognition
   KLMA 70202 peptide -> KLMA 70202 translocate 1  (cytoplasm)

14385. KLMA_70202 signal peptide recognition
   KLMA 70202 translocate 1 -> KLMA 70202 translocate 2  (cytoplasm)

14386. Biding of KLMA_70202-SRPC-SRC to the translocator SEC61C SRCPC and SRC dissociation
   2 H2O + 2 GTP + KLMA 70202 translocate 2 -> H+ + 2 phosphate + 2 GDP + KLMA 70202 translocate 3  (cytoplasm)

14387. Biding of KLMA_70202-SRPC-SRC to the translocator SEC61C alternative SRCPC and SRC dissociation
   2 H2O + 2 GTP + KLMA 70202 translocate 2 -> H+ + 2 phosphate + 2 GDP + KLMA 70202 translocate 3  (cytoplasm)

14388. KLMA_70214_Post_translation_PSTA_sec_RAC_complex
   KLMA 70214 peptide -> KLMA 70214 translocate 1  (cytoplasm)

14389. KLMA_70214_Post_translation_PSTA_sec_Ssa1_Ydj1_Snl1_complex
   ATP + H2O + KLMA 70214 translocate 1 -> H+ + ADP + phosphate + KLMA 70214 translocate 2  (cytoplasm)

14390. KLMA_70214_Post_translation_PSTA_sec_SEC61SEC63C_complex
   KLMA 70214 translocate 2 -> KLMA 70214 translocate 3  (cytoplasm)

14391. KLMA_70216 signal peptide recognition
   KLMA 70216 peptide -> KLMA 70216 translocate 1  (cytoplasm)

14392. KLMA_70216 signal peptide recognition
   KLMA 70216 translocate 1 -> KLMA 70216 translocate 2  (cytoplasm)

14393. Biding of KLMA_70216-SRPC-SRC to the translocator SEC61C SRCPC and SRC dissociation
   2 H2O + 2 GTP + KLMA 70216 translocate 2 -> H+ + 2 phosphate + 2 GDP + KLMA 70216 translocate 3  (cytoplasm)

14394. Biding of KLMA_70216-SRPC-SRC to the translocator SEC61C alternative SRCPC and SRC dissociation
   2 H2O + 2 GTP + KLMA 70216 translocate 2 -> H+ + 2 phosphate + 2 GDP + KLMA 70216 translocate 3  (cytoplasm)

14395. KLMA_70218_Post_translation_PSTB_sec_Sgt2_Get4_Get5_complex
   KLMA 70218 peptide -> KLMA 70218 translocate 1  (cytoplasm)

14396. KLMA_70218_Post_translation_PSTB_sec_Get3_complex
   ATP + H2O + KLMA 70218 translocate 1 -> H+ + ADP + phosphate + KLMA 70218 translocate 2  (cytoplasm)

14397. KLMA_70219 folding into c
   KLMA 70219 peptide -> KLMA 70219 folding  (cytoplasm)

14398. KLMA_70219 Misfolding
   KLMA 70219 folding -> KLMA 70219 misfolding  (cytoplasm)

14399. KLMA_70219 Misfolding
   KLMA 70219 misfolding -> KLMA 70219 subunit  (cytoplasm)

14400. r_KLMA_70219_subunit_degradation
   2462 ATP + 2462 H2O + KLMA 70219 subunit -> 2462 H+ + 2462 ADP + 2462 phosphate + 143 L-glycine + 140 L-serine + 166 L-glutamate + 80 L-glutamine + 87 L-aspartate + 185 L-alanine + 76 L-asparagine + 63 L-arginine + 103 L-threonine + 12 L-cysteine + 19 L-tryptophan + 42 L-methionine + 162 L-leucine + 121 L-valine + 120 L-isoleucine + 141 L-lysine + 80 L-proline + 31 L-histidine + 63 L-phenylalanine + 61 L-tyrosine  (cytoplasm)

14401. KLMA_70223 signal peptide recognition
   KLMA 70223 peptide -> KLMA 70223 translocate 1  (cytoplasm)

14402. KLMA_70223 signal peptide recognition
   KLMA 70223 translocate 1 -> KLMA 70223 translocate 2  (cytoplasm)

14403. Biding of KLMA_70223-SRPC-SRC to the translocator SEC61C SRCPC and SRC dissociation
   2 H2O + 2 GTP + KLMA 70223 translocate 2 -> H+ + 2 phosphate + 2 GDP + KLMA 70223 translocate 3  (cytoplasm)

14404. Biding of KLMA_70223-SRPC-SRC to the translocator SEC61C alternative SRCPC and SRC dissociation
   2 H2O + 2 GTP + KLMA 70223 translocate 2 -> H+ + 2 phosphate + 2 GDP + KLMA 70223 translocate 3  (cytoplasm)

14405. KLMA_70249 folding into c
   KLMA 70249 peptide -> KLMA 70249 folding  (cytoplasm)

14406. KLMA_70249 Misfolding
   KLMA 70249 folding -> KLMA 70249 misfolding  (cytoplasm)

14407. KLMA_70249 Misfolding
   KLMA 70249 misfolding -> KLMA 70249 subunit  (cytoplasm)

14408. r_KLMA_70249_subunit_degradation
   397 ATP + 397 H2O + KLMA 70249 subunit -> 397 H+ + 397 ADP + 397 phosphate + 23 L-glycine + 25 L-serine + 24 L-glutamate + 4 L-glutamine + 13 L-aspartate + 24 L-alanine + 10 L-asparagine + 14 L-arginine + 16 L-threonine + 5 L-cysteine + L-tryptophan + 8 L-methionine + 28 L-leucine + 23 L-valine + 20 L-isoleucine + 16 L-lysine + 18 L-proline + 12 L-histidine + 15 L-phenylalanine + 8 L-tyrosine  (cytoplasm)

14409. KLMA_70251 signal peptide recognition
   KLMA 70251 peptide -> KLMA 70251 translocate 1  (cytoplasm)

14410. KLMA_70251 signal peptide recognition
   KLMA 70251 translocate 1 -> KLMA 70251 translocate 2  (cytoplasm)

14411. Biding of KLMA_70251-SRPC-SRC to the translocator SEC61C SRCPC and SRC dissociation
   2 H2O + 2 GTP + KLMA 70251 translocate 2 -> H+ + 2 phosphate + 2 GDP + KLMA 70251 translocate 3  (cytoplasm)

14412. Biding of KLMA_70251-SRPC-SRC to the translocator SEC61C alternative SRCPC and SRC dissociation
   2 H2O + 2 GTP + KLMA 70251 translocate 2 -> H+ + 2 phosphate + 2 GDP + KLMA 70251 translocate 3  (cytoplasm)

14413. KLMA_70262 signal peptide recognition
   KLMA 70262 peptide -> KLMA 70262 translocate 1  (cytoplasm)

14414. KLMA_70262 signal peptide recognition
   KLMA 70262 translocate 1 -> KLMA 70262 translocate 2  (cytoplasm)

14415. Biding of KLMA_70262-SRPC-SRC to the translocator SEC61C SRCPC and SRC dissociation
   2 H2O + 2 GTP + KLMA 70262 translocate 2 -> H+ + 2 phosphate + 2 GDP + KLMA 70262 translocate 3  (cytoplasm)

14416. Biding of KLMA_70262-SRPC-SRC to the translocator SEC61C alternative SRCPC and SRC dissociation
   2 H2O + 2 GTP + KLMA 70262 translocate 2 -> H+ + 2 phosphate + 2 GDP + KLMA 70262 translocate 3  (cytoplasm)

14417. KLMA_70271 folding into c
   KLMA 70271 peptide -> KLMA 70271 folding  (cytoplasm)

14418. KLMA_70271 Misfolding
   KLMA 70271 folding -> KLMA 70271 misfolding  (cytoplasm)

14419. KLMA_70271 Misfolding
   KLMA 70271 misfolding -> KLMA 70271 subunit  (cytoplasm)

14420. r_KLMA_70271_subunit_degradation
   721 ATP + 721 H2O + KLMA 70271 subunit -> 721 H+ + 721 ADP + 721 phosphate + 48 L-glycine + 25 L-serine + 42 L-glutamate + 15 L-glutamine + 39 L-aspartate + 32 L-alanine + 22 L-asparagine + 19 L-arginine + 36 L-threonine + 3 L-cysteine + 12 L-tryptophan + 15 L-methionine + 49 L-leucine + 19 L-valine + 34 L-isoleucine + 41 L-lysine + 35 L-proline + 13 L-histidine + 29 L-phenylalanine + 28 L-tyrosine  (cytoplasm)

14421. KLMA_70278 folding into c
   KLMA 70278 peptide -> KLMA 70278 folding  (cytoplasm)

14422. KLMA_70278 Misfolding
   KLMA 70278 folding -> KLMA 70278 misfolding  (cytoplasm)

14423. KLMA_70278 Misfolding
   KLMA 70278 misfolding -> KLMA 70278 subunit  (cytoplasm)

14424. r_KLMA_70278_subunit_degradation
   252 ATP + 252 H2O + KLMA 70278 subunit -> 252 H+ + 252 ADP + 252 phosphate + 2 L-glycine + 28 L-serine + 13 L-glutamate + 7 L-glutamine + 10 L-aspartate + 14 L-alanine + 14 L-asparagine + 4 L-arginine + 13 L-threonine + 2 L-cysteine + L-tryptophan + 4 L-methionine + 20 L-leucine + 13 L-valine + 10 L-isoleucine + 14 L-lysine + 9 L-proline + 5 L-histidine + 3 L-phenylalanine + 9 L-tyrosine  (cytoplasm)

14425. KLMA_70281 folding into c
   KLMA 70281 peptide -> KLMA 70281 folding  (cytoplasm)

14426. KLMA_70281 Misfolding
   KLMA 70281 folding -> KLMA 70281 misfolding  (cytoplasm)

14427. KLMA_70281 Misfolding
   KLMA 70281 misfolding -> KLMA 70281 subunit  (cytoplasm)

14428. r_KLMA_70281_subunit_degradation
   744 ATP + 744 H2O + KLMA 70281 subunit -> 744 H+ + 744 ADP + 744 phosphate + 33 L-glycine + 34 L-serine + 40 L-glutamate + 18 L-glutamine + 47 L-aspartate + 56 L-alanine + 13 L-asparagine + 27 L-arginine + 29 L-threonine + 8 L-cysteine + 12 L-tryptophan + 11 L-methionine + 50 L-leucine + 27 L-valine + 35 L-isoleucine + 41 L-lysine + 31 L-proline + 17 L-histidine + 23 L-phenylalanine + 22 L-tyrosine  (cytoplasm)

14429. KLMA_70289 signal peptide recognition
   KLMA 70289 peptide -> KLMA 70289 translocate 1  (cytoplasm)

14430. KLMA_70289 signal peptide recognition
   KLMA 70289 translocate 1 -> KLMA 70289 translocate 2  (cytoplasm)

14431. Biding of KLMA_70289-SRPC-SRC to the translocator SEC61C SRCPC and SRC dissociation
   2 H2O + 2 GTP + KLMA 70289 translocate 2 -> H+ + 2 phosphate + 2 GDP + KLMA 70289 translocate 3  (cytoplasm)

14432. Biding of KLMA_70289-SRPC-SRC to the translocator SEC61C alternative SRCPC and SRC dissociation
   2 H2O + 2 GTP + KLMA 70289 translocate 2 -> H+ + 2 phosphate + 2 GDP + KLMA 70289 translocate 3  (cytoplasm)

14433. KLMA_70295 signal peptide recognition
   KLMA 70295 peptide -> KLMA 70295 translocate 1  (cytoplasm)

14434. KLMA_70295 signal peptide recognition
   KLMA 70295 translocate 1 -> KLMA 70295 translocate 2  (cytoplasm)

14435. Biding of KLMA_70295-SRPC-SRC to the translocator SEC61C SRCPC and SRC dissociation
   2 H2O + 2 GTP + KLMA 70295 translocate 2 -> H+ + 2 phosphate + 2 GDP + KLMA 70295 translocate 3  (cytoplasm)

14436. Biding of KLMA_70295-SRPC-SRC to the translocator SEC61C alternative SRCPC and SRC dissociation
   2 H2O + 2 GTP + KLMA 70295 translocate 2 -> H+ + 2 phosphate + 2 GDP + KLMA 70295 translocate 3  (cytoplasm)

14437. KLMA_70301_Post_translation_PSTA_sec_RAC_complex
   KLMA 70301 peptide -> KLMA 70301 translocate 1  (cytoplasm)

14438. KLMA_70301_Post_translation_PSTA_sec_Ssa1_Ydj1_Snl1_complex
   ATP + H2O + KLMA 70301 translocate 1 -> H+ + ADP + phosphate + KLMA 70301 translocate 2  (cytoplasm)

14439. KLMA_70301_Post_translation_PSTA_sec_SEC61SEC63C_complex
   KLMA 70301 translocate 2 -> KLMA 70301 translocate 3  (cytoplasm)

14440. KLMA_70312 folding into c
   KLMA 70312 peptide -> KLMA 70312 folding  (cytoplasm)

14441. KLMA_70312 Misfolding
   KLMA 70312 folding -> KLMA 70312 misfolding  (cytoplasm)

14442. KLMA_70312 Misfolding
   KLMA 70312 misfolding -> KLMA 70312 subunit  (cytoplasm)

14443. r_KLMA_70312_subunit_degradation
   977 ATP + 977 H2O + KLMA 70312 subunit -> 977 H+ + 977 ADP + 977 phosphate + 47 L-glycine + 67 L-serine + 50 L-glutamate + 23 L-glutamine + 36 L-aspartate + 35 L-alanine + 40 L-asparagine + 29 L-arginine + 52 L-threonine + 11 L-cysteine + 4 L-tryptophan + 15 L-methionine + 79 L-leucine + 42 L-valine + 54 L-isoleucine + 60 L-lysine + 31 L-proline + 18 L-histidine + 31 L-phenylalanine + 29 L-tyrosine  (cytoplasm)

14444. KLMA_70313 signal peptide recognition
   KLMA 70313 peptide -> KLMA 70313 translocate 1  (cytoplasm)

14445. KLMA_70313 signal peptide recognition
   KLMA 70313 translocate 1 -> KLMA 70313 translocate 2  (cytoplasm)

14446. Biding of KLMA_70313-SRPC-SRC to the translocator SEC61C SRCPC and SRC dissociation
   2 H2O + 2 GTP + KLMA 70313 translocate 2 -> H+ + 2 phosphate + 2 GDP + KLMA 70313 translocate 3  (cytoplasm)

14447. Biding of KLMA_70313-SRPC-SRC to the translocator SEC61C alternative SRCPC and SRC dissociation
   2 H2O + 2 GTP + KLMA 70313 translocate 2 -> H+ + 2 phosphate + 2 GDP + KLMA 70313 translocate 3  (cytoplasm)

14448. KLMA_70349 folding into c
   KLMA 70349 peptide -> KLMA 70349 folding  (cytoplasm)

14449. KLMA_70349 Misfolding
   KLMA 70349 folding -> KLMA 70349 misfolding  (cytoplasm)

14450. KLMA_70349 Misfolding
   KLMA 70349 misfolding -> KLMA 70349 subunit  (cytoplasm)

14451. r_KLMA_70349_subunit_degradation
   430 ATP + 430 H2O + KLMA 70349 subunit -> 430 H+ + 430 ADP + 430 phosphate + 28 L-glycine + 20 L-serine + 22 L-glutamate + 17 L-glutamine + 21 L-aspartate + 34 L-alanine + 9 L-asparagine + 20 L-arginine + 18 L-threonine + 6 L-cysteine + 3 L-tryptophan + 6 L-methionine + 31 L-leucine + 21 L-valine + 18 L-isoleucine + 16 L-lysine + 15 L-proline + 13 L-histidine + 7 L-phenylalanine + 7 L-tyrosine  (cytoplasm)

14452. KLMA_70354_Post_translation_PSTA_sec_RAC_complex
   KLMA 70354 peptide -> KLMA 70354 translocate 1  (cytoplasm)

14453. KLMA_70354_Post_translation_PSTA_sec_Ssa1_Ydj1_Snl1_complex
   ATP + H2O + KLMA 70354 translocate 1 -> H+ + ADP + phosphate + KLMA 70354 translocate 2  (cytoplasm)

14454. KLMA_70354_Post_translation_PSTA_sec_SEC61SEC63C_complex
   KLMA 70354 translocate 2 -> KLMA 70354 translocate 3  (cytoplasm)

14455. KLMA_70370 folding into c
   KLMA 70370 peptide -> KLMA 70370 folding  (cytoplasm)

14456. KLMA_70370 Misfolding
   KLMA 70370 folding -> KLMA 70370 misfolding  (cytoplasm)

14457. KLMA_70370 Misfolding
   KLMA 70370 misfolding -> KLMA 70370 subunit  (cytoplasm)

14458. r_KLMA_70370_subunit_degradation
   362 ATP + 362 H2O + KLMA 70370 subunit -> 362 H+ + 362 ADP + 362 phosphate + 14 L-glycine + 17 L-serine + 14 L-glutamate + 14 L-glutamine + 20 L-aspartate + 16 L-alanine + 14 L-asparagine + 14 L-arginine + 11 L-threonine + 7 L-cysteine + 5 L-tryptophan + 8 L-methionine + 27 L-leucine + 24 L-valine + 18 L-isoleucine + 15 L-lysine + 11 L-proline + 9 L-histidine + 9 L-phenylalanine + 13 L-tyrosine  (cytoplasm)

14459. KLMA_70371 folding into c
   KLMA 70371 peptide -> KLMA 70371 folding  (cytoplasm)

14460. KLMA_70371 Misfolding
   KLMA 70371 folding -> KLMA 70371 misfolding  (cytoplasm)

14461. KLMA_70371 Misfolding
   KLMA 70371 misfolding -> KLMA 70371 subunit  (cytoplasm)

14462. r_KLMA_70371_subunit_degradation
   721 ATP + 721 H2O + KLMA 70371 subunit -> 721 H+ + 721 ADP + 721 phosphate + 48 L-glycine + 25 L-serine + 42 L-glutamate + 15 L-glutamine + 39 L-aspartate + 32 L-alanine + 22 L-asparagine + 19 L-arginine + 36 L-threonine + 3 L-cysteine + 12 L-tryptophan + 15 L-methionine + 49 L-leucine + 19 L-valine + 34 L-isoleucine + 41 L-lysine + 35 L-proline + 13 L-histidine + 29 L-phenylalanine + 28 L-tyrosine  (cytoplasm)

14463. KLMA_70377 signal peptide recognition
   KLMA 70377 peptide -> KLMA 70377 translocate 1  (cytoplasm)

14464. KLMA_70377 signal peptide recognition
   KLMA 70377 translocate 1 -> KLMA 70377 translocate 2  (cytoplasm)

14465. Biding of KLMA_70377-SRPC-SRC to the translocator SEC61C SRCPC and SRC dissociation
   2 H2O + 2 GTP + KLMA 70377 translocate 2 -> H+ + 2 phosphate + 2 GDP + KLMA 70377 translocate 3  (cytoplasm)

14466. Biding of KLMA_70377-SRPC-SRC to the translocator SEC61C alternative SRCPC and SRC dissociation
   2 H2O + 2 GTP + KLMA 70377 translocate 2 -> H+ + 2 phosphate + 2 GDP + KLMA 70377 translocate 3  (cytoplasm)

14467. KLMA_70381_Post_translation_PSTA_sec_RAC_complex
   KLMA 70381 peptide -> KLMA 70381 translocate 1  (cytoplasm)

14468. KLMA_70381_Post_translation_PSTA_sec_Ssa1_Ydj1_Snl1_complex
   ATP + H2O + KLMA 70381 translocate 1 -> H+ + ADP + phosphate + KLMA 70381 translocate 2  (cytoplasm)

14469. KLMA_70381_Post_translation_PSTA_sec_SEC61SEC63C_complex
   KLMA 70381 translocate 2 -> KLMA 70381 translocate 3  (cytoplasm)

14470. KLMA_70382_Post_translation_PSTA_sec_RAC_complex
   KLMA 70382 peptide -> KLMA 70382 translocate 1  (cytoplasm)

14471. KLMA_70382_Post_translation_PSTA_sec_Ssa1_Ydj1_Snl1_complex
   ATP + H2O + KLMA 70382 translocate 1 -> H+ + ADP + phosphate + KLMA 70382 translocate 2  (cytoplasm)

14472. KLMA_70382_Post_translation_PSTA_sec_SEC61SEC63C_complex
   KLMA 70382 translocate 2 -> KLMA 70382 translocate 3  (cytoplasm)

14473. KLMA_70383_Post_translation_PSTA_sec_RAC_complex
   KLMA 70383 peptide -> KLMA 70383 translocate 1  (cytoplasm)

14474. KLMA_70383_Post_translation_PSTA_sec_Ssa1_Ydj1_Snl1_complex
   ATP + H2O + KLMA 70383 translocate 1 -> H+ + ADP + phosphate + KLMA 70383 translocate 2  (cytoplasm)

14475. KLMA_70383_Post_translation_PSTA_sec_SEC61SEC63C_complex
   KLMA 70383 translocate 2 -> KLMA 70383 translocate 3  (cytoplasm)

14476. KLMA_70384_Post_translation_PSTA_sec_RAC_complex
   KLMA 70384 peptide -> KLMA 70384 translocate 1  (cytoplasm)

14477. KLMA_70384_Post_translation_PSTA_sec_Ssa1_Ydj1_Snl1_complex
   ATP + H2O + KLMA 70384 translocate 1 -> H+ + ADP + phosphate + KLMA 70384 translocate 2  (cytoplasm)

14478. KLMA_70384_Post_translation_PSTA_sec_SEC61SEC63C_complex
   KLMA 70384 translocate 2 -> KLMA 70384 translocate 3  (cytoplasm)

14479. KLMA_70385 folding into c
   KLMA 70385 peptide -> KLMA 70385 folding  (cytoplasm)

14480. KLMA_70385 Misfolding
   KLMA 70385 folding -> KLMA 70385 misfolding  (cytoplasm)

14481. KLMA_70385 Misfolding
   KLMA 70385 misfolding -> KLMA 70385 subunit  (cytoplasm)

14482. r_KLMA_70385_subunit_degradation
   404 ATP + 404 H2O + KLMA 70385 subunit -> 404 H+ + 404 ADP + 404 phosphate + 17 L-glycine + 23 L-serine + 19 L-glutamate + 15 L-glutamine + 20 L-aspartate + 18 L-alanine + 13 L-asparagine + 15 L-arginine + 18 L-threonine + 3 L-cysteine + 2 L-tryptophan + 6 L-methionine + 26 L-leucine + 38 L-valine + 17 L-isoleucine + 22 L-lysine + 14 L-proline + 2 L-histidine + 15 L-phenylalanine + 9 L-tyrosine  (cytoplasm)

14483. KLMA_70404 folding into c
   KLMA 70404 peptide -> KLMA 70404 folding  (cytoplasm)

14484. KLMA_70404 Misfolding
   KLMA 70404 folding -> KLMA 70404 misfolding  (cytoplasm)

14485. KLMA_70404 Misfolding
   KLMA 70404 misfolding -> KLMA 70404 subunit  (cytoplasm)

14486. r_KLMA_70404_subunit_degradation
   412 ATP + 412 H2O + KLMA 70404 subunit -> 412 H+ + 412 ADP + 412 phosphate + 18 L-glycine + 22 L-serine + 25 L-glutamate + 19 L-glutamine + 16 L-aspartate + 17 L-alanine + 12 L-asparagine + 20 L-arginine + 15 L-threonine + 6 L-cysteine + 8 L-tryptophan + 6 L-methionine + 33 L-leucine + 17 L-valine + 15 L-isoleucine + 8 L-lysine + 15 L-proline + 15 L-histidine + 16 L-phenylalanine + 15 L-tyrosine  (cytoplasm)

14487. KLMA_70427 signal peptide recognition
   KLMA 70427 peptide -> KLMA 70427 translocate 1  (cytoplasm)

14488. KLMA_70427 signal peptide recognition
   KLMA 70427 translocate 1 -> KLMA 70427 translocate 2  (cytoplasm)

14489. Biding of KLMA_70427-SRPC-SRC to the translocator SEC61C SRCPC and SRC dissociation
   2 H2O + 2 GTP + KLMA 70427 translocate 2 -> H+ + 2 phosphate + 2 GDP + KLMA 70427 translocate 3  (cytoplasm)

14490. Biding of KLMA_70427-SRPC-SRC to the translocator SEC61C alternative SRCPC and SRC dissociation
   2 H2O + 2 GTP + KLMA 70427 translocate 2 -> H+ + 2 phosphate + 2 GDP + KLMA 70427 translocate 3  (cytoplasm)

14491. KLMA_70436_Post_translation_PSTA_sec_RAC_complex
   KLMA 70436 peptide -> KLMA 70436 translocate 1  (cytoplasm)

14492. KLMA_70436_Post_translation_PSTA_sec_Ssa1_Ydj1_Snl1_complex
   ATP + H2O + KLMA 70436 translocate 1 -> H+ + ADP + phosphate + KLMA 70436 translocate 2  (cytoplasm)

14493. KLMA_70436_Post_translation_PSTA_sec_SEC61SEC63C_complex
   KLMA 70436 translocate 2 -> KLMA 70436 translocate 3  (cytoplasm)

14494. KLMA_70455_Post_translation_PSTA_sec_RAC_complex
   KLMA 70455 peptide -> KLMA 70455 translocate 1  (cytoplasm)

14495. KLMA_70455_Post_translation_PSTA_sec_Ssa1_Ydj1_Snl1_complex
   ATP + H2O + KLMA 70455 translocate 1 -> H+ + ADP + phosphate + KLMA 70455 translocate 2  (cytoplasm)

14496. KLMA_70455_Post_translation_PSTA_sec_SEC61SEC63C_complex
   KLMA 70455 translocate 2 -> KLMA 70455 translocate 3  (cytoplasm)

14497. KLMA_70456 signal peptide recognition
   KLMA 70456 peptide -> KLMA 70456 translocate 1  (cytoplasm)

14498. KLMA_70456 signal peptide recognition
   KLMA 70456 translocate 1 -> KLMA 70456 translocate 2  (cytoplasm)

14499. Biding of KLMA_70456-SRPC-SRC to the translocator SEC61C SRCPC and SRC dissociation
   2 H2O + 2 GTP + KLMA 70456 translocate 2 -> H+ + 2 phosphate + 2 GDP + KLMA 70456 translocate 3  (cytoplasm)

14500. Biding of KLMA_70456-SRPC-SRC to the translocator SEC61C alternative SRCPC and SRC dissociation
   2 H2O + 2 GTP + KLMA 70456 translocate 2 -> H+ + 2 phosphate + 2 GDP + KLMA 70456 translocate 3  (cytoplasm)

14501. KLMA_70459 signal peptide recognition
   KLMA 70459 peptide -> KLMA 70459 translocate 1  (cytoplasm)

14502. KLMA_70459 signal peptide recognition
   KLMA 70459 translocate 1 -> KLMA 70459 translocate 2  (cytoplasm)

14503. Biding of KLMA_70459-SRPC-SRC to the translocator SEC61C SRCPC and SRC dissociation
   2 H2O + 2 GTP + KLMA 70459 translocate 2 -> H+ + 2 phosphate + 2 GDP + KLMA 70459 translocate 3  (cytoplasm)

14504. Biding of KLMA_70459-SRPC-SRC to the translocator SEC61C alternative SRCPC and SRC dissociation
   2 H2O + 2 GTP + KLMA 70459 translocate 2 -> H+ + 2 phosphate + 2 GDP + KLMA 70459 translocate 3  (cytoplasm)

14505. KLMA_70462_Post_translation_PSTA_sec_RAC_complex
   KLMA 70462 peptide -> KLMA 70462 translocate 1  (cytoplasm)

14506. KLMA_70462_Post_translation_PSTA_sec_Ssa1_Ydj1_Snl1_complex
   ATP + H2O + KLMA 70462 translocate 1 -> H+ + ADP + phosphate + KLMA 70462 translocate 2  (cytoplasm)

14507. KLMA_70462_Post_translation_PSTA_sec_SEC61SEC63C_complex
   KLMA 70462 translocate 2 -> KLMA 70462 translocate 3  (cytoplasm)

14508. KLMA_80005 signal peptide recognition
   KLMA 80005 peptide -> KLMA 80005 translocate 1  (cytoplasm)

14509. KLMA_80005 signal peptide recognition
   KLMA 80005 translocate 1 -> KLMA 80005 translocate 2  (cytoplasm)

14510. Biding of KLMA_80005-SRPC-SRC to the translocator SEC61C SRCPC and SRC dissociation
   2 H2O + 2 GTP + KLMA 80005 translocate 2 -> H+ + 2 phosphate + 2 GDP + KLMA 80005 translocate 3  (cytoplasm)

14511. Biding of KLMA_80005-SRPC-SRC to the translocator SEC61C alternative SRCPC and SRC dissociation
   2 H2O + 2 GTP + KLMA 80005 translocate 2 -> H+ + 2 phosphate + 2 GDP + KLMA 80005 translocate 3  (cytoplasm)

14512. KLMA_80006_Post_translation_PSTA_sec_RAC_complex
   KLMA 80006 peptide -> KLMA 80006 translocate 1  (cytoplasm)

14513. KLMA_80006_Post_translation_PSTA_sec_Ssa1_Ydj1_Snl1_complex
   ATP + H2O + KLMA 80006 translocate 1 -> H+ + ADP + phosphate + KLMA 80006 translocate 2  (cytoplasm)

14514. KLMA_80006_Post_translation_PSTA_sec_SEC61SEC63C_complex
   KLMA 80006 translocate 2 -> KLMA 80006 translocate 3  (cytoplasm)

14515. KLMA_80007_Post_translation_PSTA_sec_RAC_complex
   KLMA 80007 peptide -> KLMA 80007 translocate 1  (cytoplasm)

14516. KLMA_80007_Post_translation_PSTA_sec_Ssa1_Ydj1_Snl1_complex
   ATP + H2O + KLMA 80007 translocate 1 -> H+ + ADP + phosphate + KLMA 80007 translocate 2  (cytoplasm)

14517. KLMA_80007_Post_translation_PSTA_sec_SEC61SEC63C_complex
   KLMA 80007 translocate 2 -> KLMA 80007 translocate 3  (cytoplasm)

14518. KLMA_80015 signal peptide recognition
   KLMA 80015 peptide -> KLMA 80015 translocate 1  (cytoplasm)

14519. KLMA_80015 signal peptide recognition
   KLMA 80015 translocate 1 -> KLMA 80015 translocate 2  (cytoplasm)

14520. Biding of KLMA_80015-SRPC-SRC to the translocator SEC61C SRCPC and SRC dissociation
   2 H2O + 2 GTP + KLMA 80015 translocate 2 -> H+ + 2 phosphate + 2 GDP + KLMA 80015 translocate 3  (cytoplasm)

14521. Biding of KLMA_80015-SRPC-SRC to the translocator SEC61C alternative SRCPC and SRC dissociation
   2 H2O + 2 GTP + KLMA 80015 translocate 2 -> H+ + 2 phosphate + 2 GDP + KLMA 80015 translocate 3  (cytoplasm)

14522. KLMA_80017 folding into c
   KLMA 80017 peptide -> KLMA 80017 folding  (cytoplasm)

14523. KLMA_80017 Misfolding
   KLMA 80017 folding -> KLMA 80017 misfolding  (cytoplasm)

14524. KLMA_80017 Misfolding
   KLMA 80017 misfolding -> KLMA 80017 subunit  (cytoplasm)

14525. r_KLMA_80017_subunit_degradation
   1492 ATP + 1492 H2O + KLMA 80017 subunit -> 1492 H+ + 1492 ADP + 1492 phosphate + 74 L-glycine + 124 L-serine + 64 L-glutamate + 54 L-glutamine + 60 L-aspartate + 43 L-alanine + 63 L-asparagine + 74 L-arginine + 72 L-threonine + 19 L-cysteine + 10 L-tryptophan + 25 L-methionine + 89 L-leucine + 77 L-valine + 63 L-isoleucine + 73 L-lysine + 45 L-proline + 30 L-histidine + 51 L-phenylalanine + 39 L-tyrosine  (cytoplasm)

14526. KLMA_80018 folding into c
   KLMA 80018 peptide -> KLMA 80018 folding  (cytoplasm)

14527. KLMA_80018 Misfolding
   KLMA 80018 folding -> KLMA 80018 misfolding  (cytoplasm)

14528. KLMA_80018 Misfolding
   KLMA 80018 misfolding -> KLMA 80018 subunit  (cytoplasm)

14529. r_KLMA_80018_subunit_degradation
   1203 ATP + 1203 H2O + KLMA 80018 subunit -> 1203 H+ + 1203 ADP + 1203 phosphate + 57 L-glycine + 103 L-serine + 50 L-glutamate + 39 L-glutamine + 50 L-aspartate + 30 L-alanine + 53 L-asparagine + 55 L-arginine + 53 L-threonine + 18 L-cysteine + 10 L-tryptophan + 23 L-methionine + 73 L-leucine + 60 L-valine + 58 L-isoleucine + 56 L-lysine + 32 L-proline + 24 L-histidine + 46 L-phenylalanine + 37 L-tyrosine  (cytoplasm)

14530. KLMA_80021_Post_translation_PSTA_sec_RAC_complex
   KLMA 80021 peptide -> KLMA 80021 translocate 1  (cytoplasm)

14531. KLMA_80021_Post_translation_PSTA_sec_Ssa1_Ydj1_Snl1_complex
   ATP + H2O + KLMA 80021 translocate 1 -> H+ + ADP + phosphate + KLMA 80021 translocate 2  (cytoplasm)

14532. KLMA_80021_Post_translation_PSTA_sec_SEC61SEC63C_complex
   KLMA 80021 translocate 2 -> KLMA 80021 translocate 3  (cytoplasm)

14533. KLMA_80026 folding into c
   KLMA 80026 peptide -> KLMA 80026 folding  (cytoplasm)

14534. KLMA_80026 Misfolding
   KLMA 80026 folding -> KLMA 80026 misfolding  (cytoplasm)

14535. KLMA_80026 Misfolding
   KLMA 80026 misfolding -> KLMA 80026 subunit  (cytoplasm)

14536. r_KLMA_80026_subunit_degradation
   704 ATP + 704 H2O + KLMA 80026 subunit -> 704 H+ + 704 ADP + 704 phosphate + 28 L-glycine + 49 L-serine + 33 L-glutamate + 33 L-glutamine + 29 L-aspartate + 51 L-alanine + 21 L-asparagine + 14 L-arginine + 34 L-threonine + 8 L-cysteine + 4 L-tryptophan + 8 L-methionine + 61 L-leucine + 40 L-valine + 25 L-isoleucine + 30 L-lysine + 20 L-proline + 15 L-histidine + 21 L-phenylalanine + 19 L-tyrosine  (cytoplasm)

14537. KLMA_80037 signal peptide recognition
   KLMA 80037 peptide -> KLMA 80037 translocate 1  (cytoplasm)

14538. KLMA_80037 signal peptide recognition
   KLMA 80037 translocate 1 -> KLMA 80037 translocate 2  (cytoplasm)

14539. Biding of KLMA_80037-SRPC-SRC to the translocator SEC61C SRCPC and SRC dissociation
   2 H2O + 2 GTP + KLMA 80037 translocate 2 -> H+ + 2 phosphate + 2 GDP + KLMA 80037 translocate 3  (cytoplasm)

14540. Biding of KLMA_80037-SRPC-SRC to the translocator SEC61C alternative SRCPC and SRC dissociation
   2 H2O + 2 GTP + KLMA 80037 translocate 2 -> H+ + 2 phosphate + 2 GDP + KLMA 80037 translocate 3  (cytoplasm)

14541. KLMA_80045 signal peptide recognition
   KLMA 80045 peptide -> KLMA 80045 translocate 1  (cytoplasm)

14542. KLMA_80045 signal peptide recognition
   KLMA 80045 translocate 1 -> KLMA 80045 translocate 2  (cytoplasm)

14543. Biding of KLMA_80045-SRPC-SRC to the translocator SEC61C SRCPC and SRC dissociation
   2 H2O + 2 GTP + KLMA 80045 translocate 2 -> H+ + 2 phosphate + 2 GDP + KLMA 80045 translocate 3  (cytoplasm)

14544. Biding of KLMA_80045-SRPC-SRC to the translocator SEC61C alternative SRCPC and SRC dissociation
   2 H2O + 2 GTP + KLMA 80045 translocate 2 -> H+ + 2 phosphate + 2 GDP + KLMA 80045 translocate 3  (cytoplasm)

14545. KLMA_80049 signal peptide recognition
   KLMA 80049 peptide -> KLMA 80049 translocate 1  (cytoplasm)

14546. KLMA_80049 signal peptide recognition
   KLMA 80049 translocate 1 -> KLMA 80049 translocate 2  (cytoplasm)

14547. Biding of KLMA_80049-SRPC-SRC to the translocator SEC61C SRCPC and SRC dissociation
   2 H2O + 2 GTP + KLMA 80049 translocate 2 -> H+ + 2 phosphate + 2 GDP + KLMA 80049 translocate 3  (cytoplasm)

14548. Biding of KLMA_80049-SRPC-SRC to the translocator SEC61C alternative SRCPC and SRC dissociation
   2 H2O + 2 GTP + KLMA 80049 translocate 2 -> H+ + 2 phosphate + 2 GDP + KLMA 80049 translocate 3  (cytoplasm)

14549. KLMA_80050 folding into c
   KLMA 80050 peptide -> KLMA 80050 folding  (cytoplasm)